v4.1.2 (JBiaggi/GECKO): Porphyrin and chlorophyll metabolism
Organism: Yarrowia lipolytica
14 reactions and 13 genes.

reaction | equation | compartment | EC | gene rule | PMID
y000081: 5-aminolevulinate synthase | 25.8515 prot_Q6CCW0 [cytoplasm] + H+ [mitochondrion] + L-glycine [mitochondrion] + succinyl-CoA [mitochondrion] -> 5-aminolevulinate [mitochondrion] + carbon dioxide [mitochondrion] + coenzyme A [mitochondrion] | several | 2.3.1.37 | YALI0C06083g | -
y000479: glutamyl-tRNA synthetase | 6.39553 prot_Q6C4A4 + ATP + L-glutamate + tRNA(Glu) -> AMP + diphosphate + Glu-tRNA(Glu) | cytoplasm | 6.1.1.17 | YALI0E28468g | -
y000480: glutamyl-tRNA synthetase | 7.41351 prot_Q6C5H9 [cytoplasm] + ATP [mitochondrion] + L-glutamate [mitochondrion] + tRNA(Glu), mitchondrial [mitochondrion] -> AMP [mitochondrion] + diphosphate [mitochondrion] + Glu-tRNA(Glu) [mitochondrion] | several | 6.1.1.17 | YALI0E17919g | 7607232
y000935: porphobilinogen synthase | 42.2693 prot_Q6C0Y3 + 2 5-aminolevulinate -> H+ + 2 H2O + porphobilinogen | cytoplasm | 4.2.1.24 | YALI0F20790g | -
y000557: hydroxymethylbilane synthase | 41.0522 prot_Q6C097 + H2O + 4 porphobilinogen -> 4 ammonium + preuroporphyrinogen | cytoplasm | 2.5.1.61 | YALI0F26609g | -
y001083: uroporphyrinogen-III synthase | 0.219596 prot_Q6C2A4 + preuroporphyrinogen -> H2O + uroporphyrinogen III | cytoplasm | 4.2.1.75 | YALI0F09449g | -
y001081: uroporphyrinogen decarboxylase (uroporphyrinogen III) | 0.234908 prot_Q6CDC5 + 4 H+ + uroporphyrinogen III -> 4 carbon dioxide + coproporphyrinogen III | cytoplasm | 4.1.1.37 | YALI0C01716g | -
y000304: coproporphyrinogen oxidase (O2 required) | 73.5118 prot_Q6C438 + coproporphyrinogen III + 2 H+ + oxygen -> 2 carbon dioxide + 2 H2O + protoporphyrinogen | cytoplasm | 1.3.3.3 | YALI0E29975g | -
y001082: uroporphyrinogen methyltransferase | 0.436762 prot_Q6CI67 + 2 S-adenosyl-L-methionine + uroporphyrinogen III -> H+ + precorrin-2 + 2 S-adenosyl-L-homocysteine | cytoplasm | 2.1.1.107 | YALI0A01133g | -
y000998: sirohydrochlorin dehydrogenase | 1.4951 prot_Q6C695 + NAD + precorrin-2 -> H+ + NADH + sirohydrochlorin | cytoplasm | 1.3.1.76, 4.99.1.4 | YALI0E11385g | 11980703
y000999: sirohydrochlorin ferrochetalase | 1.77501 prot_Q6C695 + iron + sirohydrochlorin -> 3 H+ + siroheme | cytoplasm | 1.3.1.76, 4.99.1.4 | YALI0E11385g | 11980703
y000942: protoporphyrinogen oxidase | 0.72183 prot_Q6C826 [cytoplasm] + 3 oxygen [mitochondrion] + 2 protoporphyrinogen [mitochondrion] -> 6 H2O [mitochondrion] + 2 protoporphyrin [mitochondrion] | several | 1.3.3.4 | YALI0D23331g | -
y000436: ferrochelatase | 2.66925 prot_Q6C140 [cytoplasm] + iron [mitochondrion] + protoporphyrin [mitochondrion] -> ferroheme b [mitochondrion] + 2 H+ [mitochondrion] | several | 4.99.1.1 | YALI0F19470g | -
y000531: Heme O synthase | 93.6051 prot_Q6C0L2 [cytoplasm] + farnesyl diphosphate [mitochondrion] + ferroheme b [mitochondrion] + H2O [mitochondrion] -> diphosphate [mitochondrion] + heme o [mitochondrion] | several | 2.5.1.- | YALI0F23727g | 11788607

Genes: YALI0C06083g, YALI0E29975g, YALI0F19470g, YALI0E28468g, YALI0E17919g, YALI0F23727g, YALI0F26609g, YALI0F20790g, YALI0D23331g, YALI0E11385g, YALI0C01716g, YALI0A01133g, YALI0F09449g